AGORA2 Campylobacter jejuni subsp jejuni 51037: Pentose and glucuronate interconversions
Organism: Campylobacter jejuni subsp jejuni 51037
6 reactions and 8 genes.

reaction | equation | compartment | EC | gene rule | PMID
arabinose-5-phosphate isomerase | D-ribulose 5-phosphate(2-) <-> D-Arabinose 5-phosphate | cytosol | 5.3.1.13 | CJE28_RS08915 | -
2-dehydro-3-deoxygluconokinase | 2-Dehydro-3-deoxy-D-gluconate + ATP -> 2-Dehydro-3-deoxy-D-gluconate 6-phosphate + ADP + H+ | cytosol | 2.7.1.178, 2.7.1.45 | CJE28_RS05775 | -
D ribose aldose ketose isomerase | D-ribose <-> D-ribulose | cytosol | - | CJE28_RS08025 | -
L-ribulose-5-phosphate 3-epimerase | L-Ribulose 5-phosphate <-> L-Xylulose 5-phosphate | cytosol | 5.1.3.22, 5.-.-.- | 889227.3.767_38.peg | -
UDPglucoseNAD+ oxidoreductase | H2O + 2 NAD+ + UDPglucose <-> 3 H+ + 2 NADH + UDP-D-glucuronate | cytosol | 1.1.1.22 | WP_002912512.1 or CJE28_RS08890 | -
xylose isomerase | aldehydo-D-xylose <-> D-xylulose | cytosol | 5.3.1.5 | WP_002882418.1 or CJE28_RS03675 | -